A KEGG organism pathway
Organism: Salmonella enterica subsp. enterica serovar Gallinarum 287/91 (Prokaryotes > Bacteria > Enterobacteria > Salmonella)
The steps and any description are KEGG's general ones. This genome's genes are matched to them by orthology.

[Reaction sequence 1]
Step 1: Acetyl-CoA + Oxaloacetate <=> Citrate. Citrate + CoA <=> Acetyl-CoA + H2O + Oxaloacetate (R00351, EC 2.3.3.1). Catalysed by citrate synthase: gltA (SG0713).
Step 2: Citrate <=> Isocitrate. Citrate <=> cis-Aconitate + H2O (R01325, EC 4.2.1.3). Catalysed by aconitate hydratase: acnA (SG1402); aconitate hydratase 2 / 2-methylisocitrate dehydratase: acnB (SG0160). Then: Isocitrate <=> cis-Aconitate + H2O (R01900, EC 4.2.1.3). Catalysed by aconitate hydratase: acnA; aconitate hydratase 2 / 2-methylisocitrate dehydratase: acnB. Alternatively: Citrate <=> Isocitrate (R01324, EC 4.2.1.3). Catalysed by aconitate hydratase: acnA; aconitate hydratase 2 / 2-methylisocitrate dehydratase: acnB.
Step 3: Isocitrate => 2-Oxoglutarate. Isocitrate + NADP+ <=> Oxalosuccinate + NADPH + H+ (R01899, EC 1.1.1.42). Catalysed by isocitrate dehydrogenase: icdA (SG1883). Then: Oxalosuccinate <=> 2-Oxoglutarate + CO2 (R00268, EC 1.1.1.42). Catalysed by isocitrate dehydrogenase: icdA. Alternatively: Isocitrate + NADP+ <=> 2-Oxoglutarate + CO2 + NADPH + H+ (R00267, EC 1.1.1.42). Catalysed by isocitrate dehydrogenase: icdA.
Step 4: 2-Oxoglutarate + Enzyme N6-(lipoyl)lysine => [Dihydrolipoyllysine-residue succinyltransferase] S-succinyldihydrolipoyllysine. 2-Oxoglutarate + Thiamin diphosphate <=> 3-Carboxy-1-hydroxypropyl-ThPP + CO2 (R00621, EC 1.2.4.2). Catalysed by 2-oxoglutarate dehydrogenase E1 component: sucA (SG0719). Then: 3-Carboxy-1-hydroxypropyl-ThPP + Enzyme N6-(lipoyl)lysine <=> [Dihydrolipoyllysine-residue succinyltransferase] S-succinyldihydrolipoyllysine + Thiamin diphosphate (R03316, EC 1.2.4.2). Catalysed by 2-oxoglutarate dehydrogenase E1 component: sucA. Alternatively: 2-Oxoglutarate + Enzyme N6-(lipoyl)lysine <=> [Dihydrolipoyllysine-residue succinyltransferase] S-succinyldihydrolipoyllysine + CO2 (R01700, EC 1.2.4.2). Catalysed by 2-oxoglutarate dehydrogenase E1 component: sucA.
Step 5: [Dihydrolipoyllysine-residue succinyltransferase] S-succinyldihydrolipoyllysine <=> Succinyl-CoA + Enzyme N6-(dihydrolipoyl)lysine. Succinyl-CoA + Enzyme N6-(dihydrolipoyl)lysine <=> CoA + [Dihydrolipoyllysine-residue succinyltransferase] S-succinyldihydrolipoyllysine (R02570, EC 2.3.1.61). Catalysed by 2-oxoglutarate dehydrogenase E2 component (dihydrolipoamide succinyltransferase): sucB (SG0720).
Step 6: Enzyme N6-(dihydrolipoyl)lysine <=> Enzyme N6-(lipoyl)lysine. Enzyme N6-(dihydrolipoyl)lysine + NAD+ <=> Enzyme N6-(lipoyl)lysine + NADH + H+ (R07618, EC 1.8.1.4). Catalysed by dihydrolipoyl dehydrogenase: lpdA (SG0156).
Step 7: Succinyl-CoA <=> Succinate. ATP + Succinate + CoA <=> ADP + Orthophosphate + Succinyl-CoA (R00405, EC 6.2.1.5). Catalysed by succinyl-CoA synthetase alpha subunit: sucD (SG0722); succinyl-CoA synthetase beta subunit: sucC (SG0721).
Step 8: Succinate <=> Fumarate. Quinone + Succinate <=> Hydroquinone + Fumarate (R02164, EC 1.3.5.1). Catalysed by succinate dehydrogenase flavoprotein subunit: sdhA (SG0717); succinate dehydrogenase iron-sulfur subunit: sdhB (SG0718); succinate dehydrogenase cytochrome b subunit: sdhC (SG0715); succinate dehydrogenase membrane anchor subunit: sdhD (SG0716); succinate dehydrogenase flavoprotein subunit: frdA (SG4186); succinate dehydrogenase iron-sulfur subunit: frdB (SG4185); succinate dehydrogenase subunit C: frdC (SG4184); succinate dehydrogenase subunit D: frdD (SG4183).
Step 9: Fumarate <=> (S)-Malate. (S)-Malate <=> Fumarate + H2O (R01082, EC 4.2.1.2). Catalysed by fumarate hydratase D: orf70 (SG1728); fumarate hydratase, class I: fumA (SG1650); fumarate hydratase subunit alpha: SG0740; fumarate hydratase subunit beta: SG0739; fumarate hydratase, class II: fumC (SG1648).
Step 10: (S)-Malate <=> Oxaloacetate. (S)-Malate + NAD+ <=> Oxaloacetate + NADH + H+ (R00342, EC 1.1.1.37). Catalysed by malate dehydrogenase: mdh (SG3249).

[Reaction sequence 2]
Step 1: Pyruvate + Thiamin diphosphate => 2-(alpha-Hydroxyethyl)thiamine diphosphate. Pyruvate + Thiamin diphosphate <=> 2-(alpha-Hydroxyethyl)thiamine diphosphate + CO2 (R00014, EC 1.2.4.1). Catalysed by pyruvate dehydrogenase E1 component: aceE (SG0154).
Step 2: 2-(alpha-Hydroxyethyl)thiamine diphosphate + Enzyme N6-(lipoyl)lysine <=> [Dihydrolipoyllysine-residue acetyltransferase] S-acetyldihydrolipoyllysine + Thiamin diphosphate (R03270, EC 1.2.4.1). Catalysed by pyruvate dehydrogenase E1 component: aceE.
Step 3: [Dihydrolipoyllysine-residue acetyltransferase] S-acetyldihydrolipoyllysine <=> Acetyl-CoA + Enzyme N6-(dihydrolipoyl)lysine. Acetyl-CoA + Enzyme N6-(dihydrolipoyl)lysine <=> CoA + [Dihydrolipoyllysine-residue acetyltransferase] S-acetyldihydrolipoyllysine (R02569, EC 2.3.1.12). Catalysed by pyruvate dehydrogenase E2 component (dihydrolipoyllysine-residue acetyltransferase): aceF (SG0155).
- Alternative to steps 1-3: Pyruvate => Acetyl-CoA. Pyruvate + CoA + NAD+ <=> Acetyl-CoA + CO2 + NADH + H+ (R00209, EC 1.2.1.104). Catalysed by pyruvate dehydrogenase E1 component: aceE; dihydrolipoyl dehydrogenase: lpdA; pyruvate dehydrogenase E2 component (dihydrolipoyllysine-residue acetyltransferase): aceF.
Step 4: Enzyme N6-(dihydrolipoyl)lysine <=> Enzyme N6-(lipoyl)lysine. Reaction R07618 (lpdA), as in step 6 of reaction sequence 1.

[Further reactions]
- Oxaloacetate => Phosphoenolpyruvate. ATP + Oxaloacetate <=> ADP + Phosphoenolpyruvate + CO2 (R00341, EC 4.1.1.49). Catalysed by phosphoenolpyruvate carboxykinase (ATP): pckA (SG3938).

Name of this pathway: Citrate cycle (TCA cycle) - Salmonella enterica subsp. enterica serovar Gallinarum 287/91
KEGG pathway seg00020
Class: Metabolism > Carbohydrate metabolism

[Modules complete in this genome]
- Citrate cycle, first carbon oxidation, oxaloacetate => 2-oxoglutarate (M00010)
- Citrate cycle, second carbon oxidation, 2-oxoglutarate => oxaloacetate (M00011)
- Gluconeogenesis, oxaloacetate => fructose-6P (M00003)
- Citrate cycle (TCA cycle, Krebs cycle) (M00009)
- Pyruvate oxidation, pyruvate => acetyl-CoA (M00307)
- Methylcitrate cycle (M00982)
